161_or_mb1_mdr_rdr_dp_mb2_lib_bz_fix (JorgeAEP/JorgeEspejel_MasterThesis): Transport, Outer Membrane
Organism: an organism or community that the file does not name
100 reactions and 24 genes.
The model file names no subsystems; reactions are grouped by the subsystem or pathway that their identifiers have in BiGG, VMH, KEGG or MetaCyc, so a group may be only a fragment of its pathway.

1. 1,4-alpha-D-glucan transport via diffusion (extracellular to periplasm) irreversible (14GLUCANtexi), EC 2.4.1.161
   1,4-alpha-D-glucan [extracellular space] → 1,4-alpha-D-glucan [periplasm]
   Genes: JKJGDJ_01186

2. 2 5 diketo D gluconate transport via diffusion  extracellular to periplasm (25DKGLCNtex)
   2,5-diketo-D-gluconate [extracellular space] ⇌ 2,5-diketo-D-gluconate [periplasm]

3. 3-methylbutanoic acid transport via diffusion (extracellular to periplasm) (3MBtex)
   3-Methylbutanoic acid [extracellular space] ⇌ 3-Methylbutanoic acid [periplasm]
   Genes: JKJGDJ_01624 or JKJGDJ_01772

4. 3OXOADPt LPAREN ex RPAREN (3OXOADPt_ex)
   3-Oxoadipate [extracellular space] ⇌ 3-Oxoadipate [periplasm]

5. Protocatechuate outher membrane transport (3_4DHBZt2)
   3,4-Dihydroxybenzoate [extracellular space] ⇌ 3,4-Dihydroxybenzoate [periplasm]
   Genes: JKJGDJ_01752

6. 4-hydroxybenzaldehyde transport via diffusion (extracellular to periplasm) (4HBALDtex)
   4-Hydroxybenzaldehyde [extracellular space] ⇌ 4-Hydroxybenzaldehyde [periplasm]
   Genes: JKJGDJ_01624 or JKJGDJ_01772

7. 4-Hydroxybenzoate transport (extracellular) (4HBZtex)
   4-Hydroxybenzoate [extracellular space] ⇌ 4-Hydroxybenzoate [periplasm]
   Genes: JKJGDJ_01624 or JKJGDJ_01772

8. 4 Oxopentanoate transport via diffusion (4OXPTNtex)
   4 Oxopentanoate [extracellular space] ⇌ 4 Oxopentanoate [periplasm]

9. 6 acetylthiohexanoic acid transport via diffusion  extracellular to periplasm (6ATHAtexi)
   6 acetylthiohexanoic acid [extracellular space] → 6 acetylthiohexanoic acid [periplasm]
   Genes: JKJGDJ_01172

10. Adenosine transport via diffusion (extracellular to periplasm) (ADNtex)
   Adenosine [extracellular space] ⇌ Adenosine [periplasm]

11. L Alaninylhistidine transport via diffusion  extracellular to periplasm (ALAHIStex)
   L alaninylhistidine [extracellular space] ⇌ L alaninylhistidine [periplasm]

12. L Alaninylleucine transport via diffusion  extracellular to periplasm (ALALEUtex)
   L alaninylleucine [extracellular space] ⇌ L alaninylleucine [periplasm]

13. L Alaninylthreonine transport via diffusion  extracellular to periplasm (ALATHRtex)
   L alaninylthreonine [extracellular space] ⇌ L alaninylthreonine [periplasm]

14. L Alaninyltryptophan transport via diffusion  extracellular to periplasm (ALATRPtex)
   L alaninyltryptophan [extracellular space] ⇌ L alaninyltryptophan [periplasm]

15. Ampicilin transport  extracellular (APCtex)
   Ampicillin [extracellular space] ⇌ Ampicillin [periplasm]

16. Arsenate transporter (extracellular to periplasm) (ASO4tex)
   Arsenate [extracellular space] ⇌ Arsenate [periplasm]
   Genes: JKJGDJ_01624 or JKJGDJ_01772

17. L Carnosine transport via diffusion  extracellular to periplasm (CARNtex)
   L-Carnosine [extracellular space] ⇌ L-Carnosine [periplasm]

18. Chloramphenicol transport via TolC system (CMtpp)
   Chloramphenicol [periplasm] + H+ [periplasm] → Chloramphenicol [extracellular space] + H+ [cytosol]
   Genes: (JKJGDJ_00202 and JKJGDJ_00203 and JKJGDJ_05617) or (JKJGDJ_00202 and JKJGDJ_02559 and JKJGDJ_02560) or (JKJGDJ_00202 and JKJGDJ_02560 and JKJGDJ_05617) or (JKJGDJ_02483 and JKJGDJ_02484 and JKJGDJ_02485)

19. Conyferyl alcohol transport via diffusion  extracellular to periplasm (CONFRLtex)
   Coniferol [extracellular space] ⇌ Coniferol [periplasm]

20. Co transport via diffusion (extracellular to periplasm) (COt_1)
   Carbon monoxide [extracellular space] ⇌ Carbon monoxide [periplasm]
   Genes: none (spontaneous)

21. Cromate transport via diffusion (extracellular to periplasm) (CRO4tex)
   Chromate [extracellular space] ⇌ Chromate [periplasm]
   Genes: JKJGDJ_01624 or JKJGDJ_01772

22. Cupper transport via ton system  extracellular (CU2tonex)
   Copper [extracellular space] + H+ [periplasm] → Copper [periplasm] + H+ [cytosol]
   Genes: JKJGDJ_00783 and JKJGDJ_03604

23. Deoxyadenosine transport via diffusion (extracellular to periplasm) (DADNtex)
   Deoxyadenosine [extracellular space] ⇌ Deoxyadenosine [periplasm]

24. Deoxycytidine transport via diffusion (extracellular to periplasm) (DCYTtex)
   Deoxycytidine [extracellular space] ⇌ Deoxycytidine [periplasm]

25. Fatty acid (dodecanoate) transport via facilitated irreversible diffusion (extracellular to periplasm) (DDCAtexi)
   Dodecanoate (n-C12:0) [extracellular space] → Dodecanoate (n-C12:0) [periplasm]
   Genes: JKJGDJ_01172

26. D lysine transport via diffusion  extracellular to periplasm (DLYStex)
   D-Lysine [extracellular space] ⇌ D-Lysine [periplasm]

27. D ornithine transport via diffusion  extracellular to periplasm (DORNtex)
   D-Ornithine [extracellular space] ⇌ D-Ornithine [periplasm]

28. Doxorubicin transport via TolC system (DOXRBCNtpp)
   Doxorubicin [periplasm] + H+ [periplasm] → Doxorubicin [extracellular space] + H+ [cytosol]
   Genes: (JKJGDJ_00202 and JKJGDJ_00203 and JKJGDJ_05617) or (JKJGDJ_00202 and JKJGDJ_02560 and JKJGDJ_05617)

29. Deoxyuridine transport via diffusion (extracellular to periplasm) (DURItex)
   Deoxyuridine [extracellular space] ⇌ Deoxyuridine [periplasm]

30. D valine transport via diffusion  extracellular to periplasm (DVALtex)
   D Valine [extracellular space] ⇌ D Valine [periplasm]

31. Ferric-dicitrate transport via ton system (extracellular) (FE3DCITtonex)
   Fe(III)dicitrate [extracellular space] + H+ [periplasm] → Fe(III)dicitrate [periplasm] + H+ [cytosol]
   Genes: (JKJGDJ_00783 and JKJGDJ_03604) or (JKJGDJ_00782 and JKJGDJ_00783 and JKJGDJ_02552) or (JKJGDJ_00783 and JKJGDJ_03604 and JKJGDJ_03823) or (JKJGDJ_00782 and JKJGDJ_00783 and JKJGDJ_01656 and JKJGDJ_02552)

32. Fe-enterobactin transport via ton system (extracellular) (FEENTERtonex)
   Fe-enterobactin [extracellular space] + H+ [periplasm] → Fe-enterobactin [periplasm] + H+ [cytosol]
   Genes: (JKJGDJ_00782 and JKJGDJ_00783 and JKJGDJ_02552) or (JKJGDJ_00782 and JKJGDJ_00783 and JKJGDJ_04573) or (JKJGDJ_00783 and JKJGDJ_02907 and JKJGDJ_03604) or (JKJGDJ_00782 and JKJGDJ_00783 and JKJGDJ_02552 and JKJGDJ_04573)

33. Ferulate transport via diffusion  extracellular to periplasm (FERtex)
   Ferulate [extracellular space] ⇌ Ferulate [periplasm]

34. Fusidic acid transport via TolC system (FUSAtpp)
   Fusidic acid [periplasm] + H+ [periplasm] → Fusidic acid [extracellular space] + H+ [cytosol]
   Genes: (JKJGDJ_00202 and JKJGDJ_00203 and JKJGDJ_05617) or (JKJGDJ_00202 and JKJGDJ_02560 and JKJGDJ_05617)

35. L Glycinylglutamine transport via diffusion  extracellular to periplasm (GLYGLNtex)
   L glycinylglutamine [extracellular space] ⇌ L glycinylglutamine [periplasm]

36. L Histidinylglycine transport via diffusion  extracellular to periplasm (GLYGLUtex)
   L glycinylglutamate [extracellular space] ⇌ L glycinylglutamate [periplasm]

37. L Glycinylglycine transport via diffusion  extracellular to periplasm (GLYGLYtex)
   Glycylglycine [extracellular space] ⇌ Glycylglycine [periplasm]

38. L Glycinylmethionine transport via diffusion  extracellular to periplasm (GLYMETtex)
   L Glycinylmethionine [extracellular space] ⇌ L Glycinylmethionine [periplasm]

39. L GlyPhe transport via diffusion  extracellular to periplasm (GLYPHEtex)
   Glycylphenylalanine [extracellular space] ⇌ Glycylphenylalanine [periplasm]

40. L Glycinylserine transport via diffusion  extracellular to periplasm (GLYSERtex)
   L glycinylserine [extracellular space] ⇌ L glycinylserine [periplasm]

41. Guanine transport via diffusion (extracellular to periplasm) (GUAtex)
   Guanine [extracellular space] ⇌ Guanine [periplasm]
   Genes: JKJGDJ_01624 or JKJGDJ_01772

42. S 3 Hydroxyacetylthio acid transport diffusion C40  extracellularperiplasm (HAT40tex)
   3 Hydroxy 4 acetylthiobutanoic acid [periplasm] ⇌ 3 Hydroxy 4 acetylthiobutanoic acid [extracellular space]

43. Bicarbonate transport via diffusion (extracellular to periplasm) (HCO3tex)
   Bicarbonate [extracellular space] ⇌ Bicarbonate [periplasm]

44. Hexadecanoate transport via facilitated irreversible diffusion (extracellular to periplasm) (HDCAtexi)
   Hexadecanoate (n-C16:0) [extracellular space] → Hexadecanoate (n-C16:0) [periplasm]
   Genes: JKJGDJ_01172

45. Hexadecenoate transport via facilitated irreversible diffusion (extracellular to periplasm) (HDCEAtexi)
   Hexadecenoate (n-C16:1) [extracellular space] → Hexadecenoate (n-C16:1) [periplasm]
   Genes: JKJGDJ_01172

46. L Histidinylglycine transport via diffusion  extracellular to periplasm (HISGLYtex)
   L histidinylglycine [extracellular space] ⇌ L histidinylglycine [periplasm]

47. L Histidinylhistidine transport via diffusion  extracellular to periplasm (HISHIStex)
   L histidinylhistidine [extracellular space] ⇌ L histidinylhistidine [periplasm]

48. Heptanoate transport via diffusion  extracellular to periplasm (HPAtexi)
   Heptanoate [extracellular space] → Heptanoate [periplasm]
   Genes: JKJGDJ_01172

49. Isobutyrate transport via diffusion (extracellular to periplasm) (IBTtex)
   Isobutyrate [extracellular space] ⇌ Isobutyrate [periplasm]
   Genes: JKJGDJ_01624 or JKJGDJ_01772

50. Indole 3 acetate transport  exterior (IND3ACtex)
   Indole 3 acetate [periplasm] ⇌ Indole 3 acetate [extracellular space]

51. Inosine transport via diffusion (extracellular to periplasm) (INStex)
   Inosine [extracellular space] ⇌ Inosine [periplasm]

52. L-cysteate transport via ABC system  (extracellular to periplasm) (LCYSTtex)
   L-Cysteate [extracellular space] ⇌ L-Cysteate [periplasm]
   Genes: JKJGDJ_01624 or JKJGDJ_01772

53. Leucylleucine transport via diffusion  extracellular to periplasm (LEULEUtex)
   Leucylleucine [extracellular space] ⇌ Leucylleucine [periplasm]

54. Linoleic acid  n C182  transport periplasm (LNLCtexi)
   Linoleic acid (all cis C18:2) n-6 [extracellular space] → Linoleic acid (all cis C18:2) n-6 [periplasm]
   Genes: JKJGDJ_01172

55. Maltohexaose transport via diffusion (extracellular to periplasm) irreversible (MALTHXtexi)
   Maltohexaose [extracellular space] → Maltohexaose [periplasm]
   Genes: JKJGDJ_01186

56. MaltopentaoseMaltotriose transport via diffusion (extracellular to periplasm) irreversible (MALTPTtexi)
   Maltopentaose [extracellular space] → Maltopentaose [periplasm]
   Genes: JKJGDJ_01186

57. Maltotriose transport via diffusion (extracellular to periplasm) irreversible (MALTTRtexi)
   Maltotriose [extracellular space] → Maltotriose [periplasm]
   Genes: JKJGDJ_01186

58. MaltotetraoseMaltotriose transport via diffusion (extracellular to periplasm) irreversible (MALTTTRtexi)
   Maltotetraose [extracellular space] → Maltotetraose [periplasm]
   Genes: JKJGDJ_01186

59. MaltoseMaltotriose transport via diffusion (extracellular to periplasm) irreversible (MALTtexi)
   Maltose [extracellular space] → Maltose [periplasm]
   Genes: JKJGDJ_01186

60. M xylene  outer membrane porin transport (M_Xylt1)
   M-Xylene [extracellular space] ⇌ M-Xylene [periplasm]

61. Carbamoylputrescine transport via diffusion  extracellular to periplasm (NCBMPTStex)
   N-Carbamoylputrescine [extracellular space] ⇌ N-Carbamoylputrescine [periplasm]

62. Nonanoate transport via diffusion  extracellular to periplasm (NONAtexi)
   Nonanoate [extracellular space] → Nonanoate [periplasm]
   Genes: JKJGDJ_01172

63. Octadecanoate transport via facilitated irreversible diffusion (extracellular to periplasm) (OCDCAtexi)
   Octadecanoate (n-C18:0) [extracellular space] → Octadecanoate (n-C18:0) [periplasm]
   Genes: JKJGDJ_01172

64. Octadecenoate (n-C18:1) transport via facilitated irreversible diffusion (extracellular to periplasm) (OCDCEAtexi)
   Octadecenoate (n-C18:1) [extracellular space] → Octadecenoate (n-C18:1) [periplasm]
   Genes: JKJGDJ_01172

65. Oxalate:Formate antiporter (extracellular to periplasm) (OXFOtex)
   Oxalate [extracellular space] ⇌ Oxalate [periplasm]
   Genes: JKJGDJ_01624 or JKJGDJ_01772

66. Pentasulfonate transport via diffusion  extracellular to periplasm (PENTSOtex)
   Pentanesulfonate [extracellular space] ⇌ Pentanesulfonate [periplasm]

67. 1  Phenyldecanoic acid transport via diffusion  extracellular to periplasm (PHEDCAtexi)
   10 Phenyldecanoic acid [extracellular space] → 10 Phenyldecanoic acid [periplasm]
   Genes: JKJGDJ_01172

68. 7 Phenylheptanoic acid transport via diffusion  extracellular to periplasm (PHEHPAtexi)
   7 Phenylheptanoic acid [extracellular space] → 7 Phenylheptanoic acid [periplasm]
   Genes: JKJGDJ_01172

69. 6 Phenylhexanoic transport via diffusion  extracellular to periplasm (PHEHXAtexi)
   6 Phenylhexanoic acid [extracellular space] → 6 Phenylhexanoic acid [periplasm]
   Genes: JKJGDJ_01172

70. Heme ton dependend transport system  extracellular to periplasm (PHEMEtonex)
   H+ [periplasm] + Protoheme [extracellular space] → H+ [cytosol] + Protoheme [periplasm]
   Genes: JKJGDJ_00783 and JKJGDJ_02215 and JKJGDJ_03604

71. 9 Phenylnonanoic acid transport via diffusion  extracellular to periplasm (PHENONAtexi)
   9 Phenylnonanoic acid [extracellular space] → 9 Phenylnonanoic acid [periplasm]
   Genes: JKJGDJ_01172

72. 8 Phenyloctanoic acid transport via diffusion  extracellular to periplasm (PHEOCTAtexi)
   8 Phenyloctanoic acid [extracellular space] → 8 Phenyloctanoic acid [periplasm]
   Genes: JKJGDJ_01172

73. 5 Phenylvaleric acid transport via diffusion  extracellular to periplasm (PHEPTtexi)
   5 phenylvaleric acid [extracellular space] → 5 phenylvaleric acid [periplasm]
   Genes: JKJGDJ_01172

74. Propanol transport via diffusion (extracellular to periplasm) (PPOHtex)
   1-Propanol [extracellular space] ⇌ 1-Propanol [periplasm]
   Genes: JKJGDJ_01624 or JKJGDJ_01772

75. Pentanoate transport via diffusion (extracellular to periplasm) (PTAtex)
   Pentanoate [extracellular space] ⇌ Pentanoate [periplasm]
   Genes: JKJGDJ_01624 or JKJGDJ_01772

76. 6E  Octadec 6 enoic acid transport via facilitated irreversible diffusion  extracellular to periplasm (PTSLAtexi)
   Petroselaidic acid [extracellular space] → Petroselaidic acid [periplasm]
   Genes: JKJGDJ_01172

77. P xylene  outer membrane porin transport (P_Xylt1)
   P-methyltoluene [extracellular space] ⇌ P-methyltoluene [periplasm]

78. R 3 Hydroxy acid transport diffusion C121d6  extracellular to periplasm (RHA121d6tex)
   3 Hydroxydodecanoic 6 en acid [periplasm] ⇌ 3 Hydroxydodecanoic 6 en acid [extracellular space]

79. R 3 Hydroxy acid transport diffusion C140  extracellularperiplasm (RHA140tex)
   3 Hydroxytetradecanoic acid [periplasm] ⇌ 3 Hydroxytetradecanoic acid [extracellular space]

80. R 3 Hydroxy acid transport diffusion C141  extracellularperiplasm (RHA141tex)
   3 hydroxy cis myristol 7 en [periplasm] ⇌ 3 hydroxy cis myristol 7 en [extracellular space]

81. R 3 Hydroxy acid transport diffusion C142  extracellularperiplasm (RHA142tex)
   3 hydroxy 5Z 8Z tetradecedienic acid [periplasm] ⇌ 3 hydroxy 5Z 8Z tetradecedienic acid [extracellular space]

82. R 3 Hydroxy acid transport diffusion C60  extracellular to periplasm (RHA60tex)
   3 hydroxyhexanoic acid [periplasm] ⇌ 3 hydroxyhexanoic acid [extracellular space]

83. R 3 Hydroxy acid transport diffusion C90  extracellular to periplasm (RHA90tex)
   3 hydroxynonanoic acid [periplasm] ⇌ 3 hydroxynonanoic acid [extracellular space]

84. R 3 Hydroxyphenyl acid transport diffusion C100  extracellularperiplasm (RHAP100tex)
   3 Hydroxy 10 phenyldecanoic acid [periplasm] ⇌ 3 Hydroxy 10 phenyldecanoic acid [extracellular space]

85. R 3 Hydroxyphenyl acid transport diffusion C50  extracellularperiplasm (RHAP50tex)
   3 Hydroxy 5 phenylpentanoic acic [periplasm] ⇌ 3 Hydroxy 5 phenylpentanoic acic [extracellular space]

86. R 3 Hydroxyphenyl acid transport diffusion C60  extracellularperiplasm (RHAP60tex)
   3 Hydroxy 6 phenylhexanoic acid [periplasm] ⇌ 3 Hydroxy 6 phenylhexanoic acid [extracellular space]

87. R 3 Hydroxyphenyl acid transport diffusion C80  extracellularperiplasm (RHAP80tex)
   3 Hydroxy 8 phenyloctanoic acid [periplasm] ⇌ 3 Hydroxy 8 phenyloctanoic acid [extracellular space]

88. R 3 Hydroxyphenyl acid transport diffusion C90  extracellularperiplasm (RHAP90tex)
   3 Hydroxy 9 phenylnonanoic acid [periplasm] ⇌ 3 Hydroxy 9 phenylnonanoic acid [extracellular space]

89. Salmochelin S4 Fe III transport via ton system extracellular (SALCHS4FEtonex)
   H+ [periplasm] + Salmochelin-S4-Fe-III [extracellular space] → H+ [cytosol] + Salmochelin-S4-Fe-III [periplasm]
   Genes: (JKJGDJ_00782 and JKJGDJ_00783 and JKJGDJ_03384) or (JKJGDJ_00782 and JKJGDJ_00783 and JKJGDJ_04573) or (JKJGDJ_00782 and JKJGDJ_00783 and JKJGDJ_02552 and JKJGDJ_03384) or (JKJGDJ_00782 and JKJGDJ_00783 and JKJGDJ_02552 and JKJGDJ_04573) or (JKJGDJ_00782 and JKJGDJ_00783 and JKJGDJ_02552 and JKJGDJ_04585)

90. Siroheme ton dependend transport system  extracellular to periplasm (SHEMEtonex)
   H+ [periplasm] + Siroheme [extracellular space] → H+ [cytosol] + Siroheme [periplasm]
   Genes: JKJGDJ_00783 and JKJGDJ_02215 and JKJGDJ_03604

91. Trinitrotoluene transport via diffusion  extracellular to periplasm  irreversible (TNTtex)
   2 4 6 Trinitrotoluene [extracellular space] → 2 4 6 Trinitrotoluene [periplasm]

92. Toluene  outer membrane porin transport (TOLtex)
   Toluene [extracellular space] ⇌ Toluene [periplasm]
   Genes: JKJGDJ_01624 or JKJGDJ_01772

93. Tetradecanoate transport via facilitated irreversible diffusion (extracellular to periplasm) (TTDCAtexi)
   Tetradecanoate (n-C14:0) [extracellular space] → Tetradecanoate (n-C14:0) [periplasm]
   Genes: JKJGDJ_01172

94. Tetradecenoate transport via facilitated irreversible diffusion (extracellular to periplasm) (TTDCEAtexi)
   Tetradecenoate (n-C14:1) [extracellular space] → Tetradecenoate (n-C14:1) [periplasm]
   Genes: JKJGDJ_01172

95. Tetracycline transport via TolC system (TTRCYCtpp)
   H+ [periplasm] + Tetracycline [periplasm] → H+ [cytosol] + Tetracycline [extracellular space]
   Genes: (JKJGDJ_00202 and JKJGDJ_00203 and JKJGDJ_05617) or (JKJGDJ_00202 and JKJGDJ_02559 and JKJGDJ_02560) or (JKJGDJ_00202 and JKJGDJ_02560 and JKJGDJ_05617) or (JKJGDJ_02483 and JKJGDJ_02484 and JKJGDJ_02485)

96. Uridine transport via diffusion (extracellular to periplasm) (URItex)
   Uridine [extracellular space] ⇌ Uridine [periplasm]

97. Vacenic acid  transport via  extracellular to periplasm (VACCtex)
   Vaccenic acid [extracellular space] → Vaccenic acid [periplasm]
   Genes: JKJGDJ_01172

98. Vanillate transport via diffusion  extracellular to periplasm (VANLTtex)
   Vanillate [extracellular space] ⇌ Vanillate [periplasm]

99. Novobiocin transport via diffusion (extracellular to periplasm) (NOVBCNtex)
   Novobiocin [extracellular space] ⇌ Novobiocin [periplasm]
   Genes: none (spontaneous)

100. Novobiocin transport via TolC system (NOVBCNtpp)
   H+ [periplasm] + Novobiocin [periplasm] → H+ [cytosol] + Novobiocin [extracellular space]
   Genes: (JKJGDJ_00202 and JKJGDJ_00203 and JKJGDJ_05617) or (JKJGDJ_00202 and JKJGDJ_02560 and JKJGDJ_05617)

Genes: JKJGDJ_01186, JKJGDJ_01624, JKJGDJ_01772, JKJGDJ_01752, JKJGDJ_01172, JKJGDJ_00202, JKJGDJ_00203, JKJGDJ_05617, JKJGDJ_02559, JKJGDJ_02560, JKJGDJ_02483, JKJGDJ_02484, JKJGDJ_02485, JKJGDJ_00783, JKJGDJ_03604, JKJGDJ_00782, JKJGDJ_02552, JKJGDJ_03823, JKJGDJ_01656, JKJGDJ_04573, JKJGDJ_02907, JKJGDJ_02215, JKJGDJ_03384, JKJGDJ_04585